Citrate cycle (TCA cycle) in Prevotella bivia DSM 20514
Subsystem of 868129.3 (emmamglass/bacterialvaginosis_interactions), a genome-scale metabolic model of Prevotella bivia DSM 20514. It holds 9 reactions and 11 genes.
The model file names no subsystems; reactions are grouped by the subsystem or pathway that their identifiers have in BiGG, VMH, KEGG or MetaCyc, so a group may be only a fragment of its pathway.
Gene identifiers with a prefix, such as pdt:Prede_1463, appear to be sequence matches in KEGG and can belong to other species.

1. Complex_II (rxn30643_c), EC 1.3.5.1
   Succinate + Q <-> Fumarate + QH2  (cytosol)
   Genes: pdt:Prede_1463 or pdn:HMPREF9137_0600 or caba:SBC2_75270 or pro:HMPREF0669_00939

2. Fumarate Hydratase (rxn33856_c), EC 4.2.1.2
   L-Malate <-> H2O + Fumarate  (cytosol)
   Genes: pje:CRM71_15355

3. Pyruvic Carboxylase (rxn28116_c), EC 6.4.1.1
   H2CO3 + ATP + Pyruvate -> Oxaloacetate + ADP + Phosphate + H+  (cytosol)
   Genes: pit:PIN17_A1140

4. Malate Dehydrogenase (Nad) (rxn34245_c), EC 1.1.1.299, 1.1.1.37
   NAD + L-Malate <-> NADH + Oxaloacetate + H+  (cytosol)
   Genes: poc:NCTC13071_00263

5. Succinate Thiokinase (rxn28991_c), EC 6.2.1.5
   ATP + CoA + Succinate <-> ADP + Phosphate + Succinyl-CoA  (cytosol)
   Genes: pdn:HMPREF9137_1091 or pdn:HMPREF9137_1090

6. Aconitate Hydratase (rxn33231_c), EC 4.2.1.3, 4.2.1.4
   Citrate <-> H2O + cis-Aconitate  (cytosol)
   Genes: obj:EIO64_03340

7. Aconitate Hydratase, Cytoplasmic, Putative / Citrate Hydro-Lyase/Aconitase, Putative (rxn34304_c), EC 4.2.1.3
   cis-Aconitate + H2O <-> Isocitrate  (cytosol)
   Genes: obj:EIO64_03340

8. Isocitrate:Nadp+ Oxidoreductase (rxn32171_c), EC 1.1.1.42
   Isocitrate + NADP <-> NADPH + H+ + Oxalosuccinate  (cytosol)
   Genes: pdt:Prede_1103

9. IDH (ambiguous) (rxn25051_c), EC 1.1.1.42, 4.1.1.-
   Oxalosuccinate + H+ -> CO2 + 2-Oxoglutarate  (cytosol)
   Genes: pdt:Prede_1103